One subsystem of CFT073 (PaulineGHG/aucomana), a genome-scale metabolic model of an organism or community that the file does not name: 6 reactions and 6 genes.

1. Menaquinone-specific isochorismate synthase
   chorismate <=> isochorismate  (cytosol)
   Genes: (c2809) or (c0680)

2. 2-succinyl-5-enolpyruvyl-6-hydroxy-3-cyclohexene-1-carboxylate
   H+ + isochorismate + 2-oxoglutarate => 2-succinyl-5-enolpyruvoyl-6-hydroxy-3-cyclohexene-1-carboxylate + CO2  (cytosol)
   Genes: c2808

3. 2-succinyl-6-hydroxy-2,4-cyclohexadiene-1-carboxylate synthase
   2-succinyl-5-enolpyruvoyl-6-hydroxy-3-cyclohexene-1-carboxylate => (1R,6R)-6-hydroxy-2-succinylcyclohexa-2,4-diene-1-carboxylate + pyruvate  (cytosol)
   Genes: c2808

4. O-succinylbenzoate-CoA synthase
   (1R,6R)-6-hydroxy-2-succinylcyclohexa-2,4-diene-1-carboxylate => 2-succinylbenzoate + H2O  (cytosol)
   Genes: c2804

5. O-succinylbenzoate-CoA synthase
   2-succinylbenzoate + CoA + ATP => 4-(2'-carboxyphenyl)-4-oxobutyryl-CoA + AMP + diphosphate  (cytosol)
   Genes: (c2803) or (c2804)

6. Naphthoate synthase
   H+ + 4-(2'-carboxyphenyl)-4-oxobutyryl-CoA => 1,4-dihydroxy-2-naphthoyl-CoA + H2O  (cytosol)
   Genes: c2805

Subsystem: 2-carboxy-1,4-naphthoquinol biosynthesis